Fatty acid synthesis in Mycobacterium abscessus M93 (part 1 of 2)
Subsystem of AGORA2 Mycobacterium abscessus M93, a genome-scale metabolic model of Mycobacterium abscessus M93, version 2.01. It holds 149 reactions and 96 genes.
Reactions are grouped by the subsystem they have in other AGORA2 strains.

1. 2-methylpropionyl-ACPmalonyl-[acyl-carrier-protein] C-acyltransferase (decarboxylating) (3OAS2M3), EC 2.3.1.41
   2-methylpropionyl-ACP,isobutyryl-ACP + proton + Malonyl-[acyl-carrier protein] → 4-methyl-3-oxo-pentanoyl-ACP + acyl carrier protein + Carbon dioxide  (cytoplasm)
   Genes: (OUW_RS20245 or OUW_RS22280 or OUW_RS20255 or OUW_RS03535) and (OUW_RS20635 or OUW_RS07165 or OUW_RS17685)
   MetaNetX MNXR47568

2. 4-methyl-3-oxo-pentanoyl-ACPNADP+ oxidoreductase (3OAR4M5), EC 1.1.1.100
   4-methyl-3-oxo-pentanoyl-ACP + proton + Nicotinamide adenine dinucleotide phosphate - reduced ⇌ 4-methyl-3-hydroxy-pentanoyl-ACP + Nicotinamide adenine dinucleotide phosphate  (cytoplasm)
   Genes: OUW_RS22620 or OUW_RS13670 or OUW_RS05050 or OUW_RS06280 or OUW_RS07255 or OUW_RS19035 or OUW_RS06695 or OUW_RS16890 or OUW_RS10410 or OUW_RS05810 or OUW_RS20265 or OUW_RS00035 or OUW_RS21540 or OUW_RS08895
   MetaNetX MNXR27684

3. 3-methylbutanoyl-ACPmalonyl-[acyl-carrier-protein] C-acyltransferase (decarboxylating) (3OAS3M4), EC 2.3.1.41
   3-methylbutanoyl-ACP,isovaleryl-ACP + proton + Malonyl-[acyl-carrier protein] → 5-methyl-3-oxo-hexanoyl-ACP + acyl carrier protein + Carbon dioxide  (cytoplasm)
   Genes: (OUW_RS20245 or OUW_RS20255 or OUW_RS22280 or OUW_RS03535) and (OUW_RS17685 or OUW_RS20635 or OUW_RS07165)
   MetaNetX MNXR47561

4. 5-methyl-3-oxo-hexanoyl-ACPNADP+ oxidoreductase (3OAR5M6), EC 1.1.1.100
   5-methyl-3-oxo-hexanoyl-ACP + proton + Nicotinamide adenine dinucleotide phosphate - reduced ⇌ 5-methyl-3-hydroxy-hexanoyl-ACP + Nicotinamide adenine dinucleotide phosphate  (cytoplasm)
   Genes: OUW_RS06280 or OUW_RS06695 or OUW_RS07255 or OUW_RS19035 or OUW_RS22620 or OUW_RS05050 or OUW_RS13670 or OUW_RS00035 or OUW_RS21540 or OUW_RS08895 or OUW_RS10410 or OUW_RS16890 or OUW_RS20265 or OUW_RS05810
   MetaNetX MNXR27659

5. 5-methyl-3-hydroxy-hexanoyl-ACP hydro-lyase (3HAD5M6), EC 4.2.1.59
   5-methyl-3-hydroxy-hexanoyl-ACP → 5-methyl-trans-hex-2-enoyl-ACP + Water  (cytoplasm)
   MetaNetX MNXR27660

6. 5mthex2eACP[c][e]:nad[c]P+ oxidoreductase (A-specific) (EAR5M6), EC 1.3.1.10
   5-methyl-trans-hex-2-enoyl-ACP + proton + Nicotinamide adenine dinucleotide phosphate - reduced → 5-methyl-hexanoyl-ACP + Nicotinamide adenine dinucleotide phosphate  (cytoplasm)
   Genes: OUW_RS09810
   MetaNetX MNXR27661

7. 5-methyl-hexanoyl-ACPmalonyl-[acyl-carrier-protein] C-acyltransferase (decarboxylating) (3OAS5M6), EC 2.3.1.41
   5-methyl-hexanoyl-ACP + proton + Malonyl-[acyl-carrier protein] → 7-methyl-3-oxo-octanoyl-ACP + acyl carrier protein + Carbon dioxide  (cytoplasm)
   Genes: (OUW_RS20255 or OUW_RS22280 or OUW_RS03535 or OUW_RS20245) and (OUW_RS17685 or OUW_RS07165 or OUW_RS20635)
   MetaNetX MNXR47562

8. 7-methyl-3-oxo-octanoyl-ACPNADP+ oxidoreductase (3OAR7M8), EC 1.1.1.100
   7-methyl-3-oxo-octanoyl-ACP + proton + Nicotinamide adenine dinucleotide phosphate - reduced ⇌ 7-methyl-3-hydroxy-octanoyl-ACP + Nicotinamide adenine dinucleotide phosphate  (cytoplasm)
   Genes: OUW_RS19035 or OUW_RS07255 or OUW_RS06695 or OUW_RS06280 or OUW_RS13670 or OUW_RS05050 or OUW_RS22620 or OUW_RS08895 or OUW_RS21540 or OUW_RS00035 or OUW_RS20265 or OUW_RS05810 or OUW_RS10410 or OUW_RS16890
   MetaNetX MNXR27663

9. 7-methyl-3-hydroxy-octanoyl-ACP hydro-lyase (3HAD7M8), EC 4.2.1.59
   7-methyl-3-hydroxy-octanoyl-ACP → 7-methyl-trans-oct-2-enoyl-ACP + Water  (cytoplasm)
   MetaNetX MNXR27664

10. 7mtoct2eACP[c][e]:nad[c]P+ oxidoreductase (A-specific) (EAR7M8), EC 1.3.1.10
   7-methyl-trans-oct-2-enoyl-ACP + proton + Nicotinamide adenine dinucleotide phosphate - reduced → 7-methyl-octanoyl-ACP + Nicotinamide adenine dinucleotide phosphate  (cytoplasm)
   Genes: OUW_RS09810
   MetaNetX MNXR27665

11. 7-methyl-octanoyl-ACPmalonyl-[acyl-carrier-protein] C-acyltransferase (decarboxylating) (3OAS7M8), EC 2.3.1.41
   7-methyl-octanoyl-ACP + proton + Malonyl-[acyl-carrier protein] → 9-methyl-3-oxo-decanoyl-ACP + acyl carrier protein + Carbon dioxide  (cytoplasm)
   Genes: (OUW_RS20635 or OUW_RS07165 or OUW_RS17685) and (OUW_RS20255 or OUW_RS22280 or OUW_RS03535 or OUW_RS20245)
   MetaNetX MNXR47563

12. 9-methyl-3-oxo-decanoyl-ACPNADP+ oxidoreductase (3OAR9M10), EC 1.1.1.100
   9-methyl-3-oxo-decanoyl-ACP + proton + Nicotinamide adenine dinucleotide phosphate - reduced ⇌ 9-methyl-3-hydroxy-decanoyl-ACP + Nicotinamide adenine dinucleotide phosphate  (cytoplasm)
   Genes: OUW_RS08895 or OUW_RS21540 or OUW_RS00035 or OUW_RS20265 or OUW_RS05810 or OUW_RS10410 or OUW_RS16890 or OUW_RS07255 or OUW_RS19035 or OUW_RS06695 or OUW_RS06280 or OUW_RS13670 or OUW_RS05050 or OUW_RS22620
   MetaNetX MNXR27667

13. 9-methyl-3-hydroxy-decanoyl-ACP hydro-lyase (3HAD9M10), EC 4.2.1.59
   9-methyl-3-hydroxy-decanoyl-ACP → 9-methyl-trans-dec-2-enoyl-ACP + Water  (cytoplasm)
   MetaNetX MNXR27668

14. 9mtdec2eACP[c][e]:nad[c]P+ oxidoreductase (A-specific (EAR9M10), EC 1.3.1.10
   9-methyl-trans-dec-2-enoyl-ACP + proton + Nicotinamide adenine dinucleotide phosphate - reduced → 9-methyl-decanoyl-ACP + Nicotinamide adenine dinucleotide phosphate  (cytoplasm)
   Genes: OUW_RS09810
   MetaNetX MNXR27669

15. 9-methyl-decanoyl-ACPmalonyl-[acyl-carrier-protein] C-acyltransferase (decarboxylating) (3OAS9M10), EC 2.3.1.41
   9-methyl-decanoyl-ACP + proton + Malonyl-[acyl-carrier protein] → 11-methyl-3-oxo-dodecanoyl-ACP + acyl carrier protein + Carbon dioxide  (cytoplasm)
   Genes: (OUW_RS17685 or OUW_RS07165 or OUW_RS20635) and (OUW_RS20245 or OUW_RS03535 or OUW_RS20255 or OUW_RS22280)
   MetaNetX MNXR47564

16. 11-methyl-3-oxo-dodecanoyl-ACPNADP+ oxidoreductase (3OAR11M12), EC 1.1.1.100
   11-methyl-3-oxo-dodecanoyl-ACP + proton + Nicotinamide adenine dinucleotide phosphate - reduced ⇌ 11-methyl-3-hydroxy-dodecanoyl-ACP + Nicotinamide adenine dinucleotide phosphate  (cytoplasm)
   Genes: OUW_RS00035 or OUW_RS21540 or OUW_RS08895 or OUW_RS16890 or OUW_RS10410 or OUW_RS20265 or OUW_RS05810 or OUW_RS06280 or OUW_RS19035 or OUW_RS07255 or OUW_RS06695 or OUW_RS22620 or OUW_RS13670 or OUW_RS05050
   MetaNetX MNXR27671

17. 11-methyl-3-hydroxy-dodecanoyl-ACP hydro-lyase (3HAD11M12), EC 4.2.1.59
   11-methyl-3-hydroxy-dodecanoyl-ACP → 11-methyl-trans-dodec-2-enoyl-ACP + Water  (cytoplasm)
   MetaNetX MNXR27672

18. 11mtddec2eACP[c][e]:nad[c]P+ oxidoreductase (A-specific) (EAR11M12), EC 1.3.1.10
   11-methyl-trans-dodec-2-enoyl-ACP + proton + Nicotinamide adenine dinucleotide phosphate - reduced → 11-methyl-dodecanoyl-ACP + Nicotinamide adenine dinucleotide phosphate  (cytoplasm)
   Genes: OUW_RS09810
   MetaNetX MNXR27673

19. 11-methyl-dodecanoyl-ACPmalonyl-[acyl-carrier-protein] C-acyltransferase (decarboxylating) (3OAS11M12), EC 2.3.1.41
   11-methyl-dodecanoyl-ACP + proton + Malonyl-[acyl-carrier protein] → 13-methyl-3-oxo-tetra-decanoyl-ACP + acyl carrier protein + Carbon dioxide  (cytoplasm)
   Genes: (OUW_RS03535 or OUW_RS22280 or OUW_RS20255 or OUW_RS20245) and (OUW_RS17685 or OUW_RS20635 or OUW_RS07165)
   MetaNetX MNXR47565

20. 13-methyl-3-oxo-tetra-decanoyl-ACPNADP+ oxidoreductase (3OAR13M14), EC 1.1.1.100
   13-methyl-3-oxo-tetra-decanoyl-ACP + proton + Nicotinamide adenine dinucleotide phosphate - reduced ⇌ 13-methyl-3-hydroxy-tetra-decanoyl-ACP + Nicotinamide adenine dinucleotide phosphate  (cytoplasm)
   Genes: OUW_RS21540 or OUW_RS08895 or OUW_RS00035 or OUW_RS05810 or OUW_RS20265 or OUW_RS10410 or OUW_RS16890 or OUW_RS07255 or OUW_RS19035 or OUW_RS06695 or OUW_RS06280 or OUW_RS13670 or OUW_RS05050 or OUW_RS22620
   MetaNetX MNXR27675

21. 13-methyl-3-hydroxy-tetra-decanoyl-ACP hydro-lyase (3HAD13M14), EC 4.2.1.59
   13-methyl-3-hydroxy-tetra-decanoyl-ACP → 13-methyl-trans-tetra-dec-2-enoyl-ACP + Water  (cytoplasm)
   MetaNetX MNXR27676

22. 13mtmrs2eACP[c][e]:nad[c]P+ oxidoreductase (A-specific) (EAR13M14), EC 1.3.1.10
   13-methyl-trans-tetra-dec-2-enoyl-ACP + proton + Nicotinamide adenine dinucleotide phosphate - reduced → 13-methyl-tetra-decanoyl-ACP + Nicotinamide adenine dinucleotide phosphate  (cytoplasm)
   Genes: OUW_RS09810
   MetaNetX MNXR27677

23. 13-methyl-tetra-decanoyl-ACPmalonyl-[acyl-carrier-protein] C-acyltransferase (decarboxylating) (3OAS13M14), EC 2.3.1.41
   13-methyl-tetra-decanoyl-ACP + proton + Malonyl-[acyl-carrier protein] → 15-methyl-3-oxo-hexa-decanoyl-ACP + acyl carrier protein + Carbon dioxide  (cytoplasm)
   Genes: (OUW_RS22280 or OUW_RS20255 or OUW_RS03535 or OUW_RS20245) and (OUW_RS07165 or OUW_RS20635 or OUW_RS17685)
   MetaNetX MNXR47566

24. 15-methyl-3-oxo-hexa-decanoyl-ACPNADP+ oxidoreductase (3OAR15M16), EC 1.1.1.100
   15-methyl-3-oxo-hexa-decanoyl-ACP + proton + Nicotinamide adenine dinucleotide phosphate - reduced ⇌ 15-methyl-3-hydroxy-hexa-decanoyl-ACP + Nicotinamide adenine dinucleotide phosphate  (cytoplasm)
   Genes: OUW_RS08895 or OUW_RS21540 or OUW_RS00035 or OUW_RS05810 or OUW_RS20265 or OUW_RS16890 or OUW_RS10410 or OUW_RS06695 or OUW_RS19035 or OUW_RS07255 or OUW_RS06280 or OUW_RS05050 or OUW_RS13670 or OUW_RS22620
   MetaNetX MNXR27679

25. 15-methyl-3-hydroxy-hexa-decanoyl-ACP hydro-lyase (3HAD15M16), EC 4.2.1.59
   15-methyl-3-hydroxy-hexa-decanoyl-ACP → 15-methyl-trans-hexa-dec-2-enoyl-ACP + Water  (cytoplasm)
   MetaNetX MNXR27680

26. 15mtpalm2eACP[c][e]:nad[c]P+ oxidoreductase (A-specific) (EAR15M16), EC 1.3.1.10
   15-methyl-trans-hexa-dec-2-enoyl-ACP + proton + Nicotinamide adenine dinucleotide phosphate - reduced → 15-methyl-hexa-decanoyl-ACP + Nicotinamide adenine dinucleotide phosphate  (cytoplasm)
   Genes: OUW_RS09810
   MetaNetX MNXR27681

27. 15-methyl-trans-hexa-dec-2-enoyl-ACPNAD+ oxidoreductase (A-specific) (EAR15M16x), EC 1.3.1.9
   15-methyl-trans-hexa-dec-2-enoyl-ACP + proton + Nicotinamide adenine dinucleotide - reduced → 15-methyl-hexa-decanoyl-ACP + Nicotinamide adenine dinucleotide  (cytoplasm)
   Genes: OUW_RS13675
   MetaNetX MNXR27718

28. 13-methyl-trans-tetra-dec-2-enoyl-ACPNAD+ oxidoreductase (A-specific) (EAR13M14x), EC 1.3.1.9
   13-methyl-trans-tetra-dec-2-enoyl-ACP + proton + Nicotinamide adenine dinucleotide - reduced → 13-methyl-tetra-decanoyl-ACP + Nicotinamide adenine dinucleotide  (cytoplasm)
   Genes: OUW_RS13675
   MetaNetX MNXR27717

29. 11-methyl-trans-dodec-2-enoyl-ACPNAD+ oxidoreductase (A-specific) (EAR11M12x), EC 1.3.1.9
   11-methyl-trans-dodec-2-enoyl-ACP + proton + Nicotinamide adenine dinucleotide - reduced → 11-methyl-dodecanoyl-ACP + Nicotinamide adenine dinucleotide  (cytoplasm)
   Genes: OUW_RS13675
   MetaNetX MNXR27716

30. 9-methyl-trans-dec-2-enoyl-ACPNAD+ oxidoreductase (A-specific) (EAR9M10x), EC 1.3.1.9
   9-methyl-trans-dec-2-enoyl-ACP + proton + Nicotinamide adenine dinucleotide - reduced → 9-methyl-decanoyl-ACP + Nicotinamide adenine dinucleotide  (cytoplasm)
   Genes: OUW_RS13675
   MetaNetX MNXR27715

31. 7-methyl-trans-oct-2-enoyl-ACPNAD+ oxidoreductase (A-specific) (EAR7M8x), EC 1.3.1.9
   7-methyl-trans-oct-2-enoyl-ACP + proton + Nicotinamide adenine dinucleotide - reduced → 7-methyl-octanoyl-ACP + Nicotinamide adenine dinucleotide  (cytoplasm)
   Genes: OUW_RS13675
   MetaNetX MNXR27714

32. 5-methyl-trans-hex-2-enoyl-ACPNAD+ oxidoreductase (A-specific) (EAR5M6x), EC 1.3.1.9
   5-methyl-trans-hex-2-enoyl-ACP + proton + Nicotinamide adenine dinucleotide - reduced → 5-methyl-hexanoyl-ACP + Nicotinamide adenine dinucleotide  (cytoplasm)
   Genes: OUW_RS13675
   MetaNetX MNXR27713

33. 4-methyl-3-oxo-hexanoyl-ACPmalonyl-[acyl-carrier-protein] C-acyltransferase (decarboxylating) (3OAS4M3O6), EC 2.3.1.41
   2-methylbutanoyl-ACP,2-methylbutyryl-ACP + proton + Malonyl-[acyl-carrier protein] → 4-methyl-3-oxo-hexanoyl-ACP + acyl carrier protein + Carbon dioxide  (cytoplasm)
   Genes: (OUW_RS20635 or OUW_RS07165 or OUW_RS17685) and (OUW_RS20245 or OUW_RS22280 or OUW_RS20255 or OUW_RS03535)
   MetaNetX MNXR47554

34. 4-methyl-3-oxo-hexanoyl-ACPNADP+ oxidoreductase (3OAR4M6), EC 1.1.1.100
   4-methyl-3-oxo-hexanoyl-ACP + proton + Nicotinamide adenine dinucleotide phosphate - reduced ⇌ 4-methyl-3-hydroxy-hexanoyl-ACP + Nicotinamide adenine dinucleotide phosphate  (cytoplasm)
   Genes: OUW_RS10410 or OUW_RS16890 or OUW_RS05810 or OUW_RS20265 or OUW_RS00035 or OUW_RS08895 or OUW_RS21540 or OUW_RS22620 or OUW_RS13670 or OUW_RS05050 or OUW_RS06280 or OUW_RS19035 or OUW_RS07255 or OUW_RS06695
   MetaNetX MNXR27634

35. 4-methyl-3-hydroxy-hexanoyl-ACP hydro-lyase (3HAD4M6), EC 4.2.1.59
   4-methyl-3-hydroxy-hexanoyl-ACP → 4-methyl-trans-hex-2-enoyl-ACP + Water  (cytoplasm)
   MetaNetX MNXR27635

36. 4mthex2eACP[c][e]:nad[c]P+ oxidoreductase (A-specific) (EAR4M6), EC 1.3.1.10
   4-methyl-trans-hex-2-enoyl-ACP + proton + Nicotinamide adenine dinucleotide phosphate - reduced → 4-methyl-hexanoyl-ACP + Nicotinamide adenine dinucleotide phosphate  (cytoplasm)
   Genes: OUW_RS09810
   MetaNetX MNXR27636

37. 4-methyl-hexanoyl-ACPmalonyl-[acyl-carrier-protein] C-acyltransferase (decarboxylating) (3OAS4M6), EC 2.3.1.41
   4-methyl-hexanoyl-ACP + proton + Malonyl-[acyl-carrier protein] → 6-methyl-3-oxo-octanoyl-ACP + acyl carrier protein + Carbon dioxide  (cytoplasm)
   Genes: (OUW_RS17685 or OUW_RS07165 or OUW_RS20635) and (OUW_RS20245 or OUW_RS03535 or OUW_RS20255 or OUW_RS22280)
   MetaNetX MNXR47555

38. 6-methyl-3-oxo-octanoyl-ACPNADP+ oxidoreductase (3OAR6M8), EC 1.1.1.100
   6-methyl-3-oxo-octanoyl-ACP + proton + Nicotinamide adenine dinucleotide phosphate - reduced ⇌ 6-methyl-3-hydroxy-octanoyl-ACP + Nicotinamide adenine dinucleotide phosphate  (cytoplasm)
   Genes: OUW_RS06695 or OUW_RS19035 or OUW_RS07255 or OUW_RS06280 or OUW_RS05050 or OUW_RS13670 or OUW_RS22620 or OUW_RS21540 or OUW_RS08895 or OUW_RS00035 or OUW_RS05810 or OUW_RS20265 or OUW_RS16890 or OUW_RS10410
   MetaNetX MNXR27638

39. 6-methyl-3-hydroxy-octanoyl-ACP hydro-lyase (3HAD6M8), EC 4.2.1.59
   6-methyl-3-hydroxy-octanoyl-ACP → 6-methyl-trans-oct-2-enoyl-ACP + Water  (cytoplasm)
   MetaNetX MNXR27639

40. 6mtoct2eACP[c][e]:nad[c]P+ oxidoreductase (A-specific) (EAR6M8), EC 1.3.1.10
   6-methyl-trans-oct-2-enoyl-ACP + proton + Nicotinamide adenine dinucleotide phosphate - reduced → 6-methyl-octanoyl-ACP + Nicotinamide adenine dinucleotide phosphate  (cytoplasm)
   Genes: OUW_RS09810
   MetaNetX MNXR27640

41. 6-methyl-octanoyl-ACPmalonyl-[acyl-carrier-protein] C-acyltransferase (decarboxylating) (3OAS6M8), EC 2.3.1.41
   6-methyl-octanoyl-ACP + proton + Malonyl-[acyl-carrier protein] → 8-methyl-3-oxo-decanoyl-ACP + acyl carrier protein + Carbon dioxide  (cytoplasm)
   Genes: (OUW_RS17685 or OUW_RS07165 or OUW_RS20635) and (OUW_RS20245 or OUW_RS22280 or OUW_RS20255 or OUW_RS03535)
   MetaNetX MNXR47556

42. 8-methyl-3-oxo-decanoyl-ACPNADP+ oxidoreductase (3OAR8M10), EC 1.1.1.100
   8-methyl-3-oxo-decanoyl-ACP + proton + Nicotinamide adenine dinucleotide phosphate - reduced ⇌ 8-methyl-3-hydroxy-decanoyl-ACP + Nicotinamide adenine dinucleotide phosphate  (cytoplasm)
   Genes: OUW_RS06280 or OUW_RS07255 or OUW_RS19035 or OUW_RS06695 or OUW_RS22620 or OUW_RS13670 or OUW_RS05050 or OUW_RS00035 or OUW_RS21540 or OUW_RS08895 or OUW_RS16890 or OUW_RS10410 or OUW_RS05810 or OUW_RS20265
   MetaNetX MNXR27642

43. 8-methyl-3-hydroxy-decanoyl-ACP hydro-lyase (3HAD8M10), EC 4.2.1.59
   8-methyl-3-hydroxy-decanoyl-ACP → 8-methyl-trans-dec-2-enoyl-ACP + Water  (cytoplasm)
   MetaNetX MNXR27643

44. 8mtdec2eACP[c][e]:nad[c]P+ oxidoreductase (A-specific) (EAR8M10), EC 1.3.1.10
   8-methyl-trans-dec-2-enoyl-ACP + proton + Nicotinamide adenine dinucleotide phosphate - reduced → 8-methyl-decanoyl-ACP + Nicotinamide adenine dinucleotide phosphate  (cytoplasm)
   Genes: OUW_RS09810
   MetaNetX MNXR27644

45. 8-methyl-decanoyl-ACPmalonyl-[acyl-carrier-protein] C-acyltransferase (decarboxylating) (3OAS8M10), EC 2.3.1.41
   8-methyl-decanoyl-ACP + proton + Malonyl-[acyl-carrier protein] → 10-methyl-3-oxo-dodecanoyl-ACP + acyl carrier protein + Carbon dioxide  (cytoplasm)
   Genes: (OUW_RS03535 or OUW_RS20255 or OUW_RS22280 or OUW_RS20245) and (OUW_RS17685 or OUW_RS20635 or OUW_RS07165)
   MetaNetX MNXR47557

46. 10-methyl-3-oxo-dodecanoyl-ACPNADP+ oxidoreductase (3OAR10M12), EC 1.1.1.100
   10-methyl-3-oxo-dodecanoyl-ACP + proton + Nicotinamide adenine dinucleotide phosphate - reduced ⇌ 10-methyl-3-hydroxy-dodecanoyl-ACP + Nicotinamide adenine dinucleotide phosphate  (cytoplasm)
   Genes: OUW_RS06280 or OUW_RS06695 or OUW_RS19035 or OUW_RS07255 or OUW_RS22620 or OUW_RS05050 or OUW_RS13670 or OUW_RS00035 or OUW_RS21540 or OUW_RS08895 or OUW_RS16890 or OUW_RS10410 or OUW_RS05810 or OUW_RS20265
   MetaNetX MNXR27646

47. 10-methyl-3-hydroxy-dodecanoyl-ACP hydro-lyase (3HAD10M12), EC 4.2.1.59
   10-methyl-3-hydroxy-dodecanoyl-ACP → 10-methyl-trans-dodec-2-enoyl-ACP + Water  (cytoplasm)
   MetaNetX MNXR27647

48. 10mtddec2eACP[c][e]:nad[c]P+ oxidoreductase (A-specific) (EAR10M12), EC 1.3.1.10
   10-methyl-trans-dodec-2-enoyl-ACP + proton + Nicotinamide adenine dinucleotide phosphate - reduced → 10-methyl-dodecanoyl-ACP + Nicotinamide adenine dinucleotide phosphate  (cytoplasm)
   Genes: OUW_RS09810
   MetaNetX MNXR27648

49. 10-methyl-dodecanoyl-ACPmalonyl-[acyl-carrier-protein] C-acyltransferase (decarboxylating) (3OAS10M12), EC 2.3.1.41
   10-methyl-dodecanoyl-ACP + proton + Malonyl-[acyl-carrier protein] → 12-methyl-3-oxo-tetra-decanoyl-ACP + acyl carrier protein + Carbon dioxide  (cytoplasm)
   Genes: (OUW_RS17685 or OUW_RS07165 or OUW_RS20635) and (OUW_RS20245 or OUW_RS03535 or OUW_RS20255 or OUW_RS22280)
   MetaNetX MNXR47558

50. 12-methyl-3-oxo-tetra-decanoyl-ACPNADP+ oxidoreductase (3OAR12M14), EC 1.1.1.100
   12-methyl-3-oxo-tetra-decanoyl-ACP + proton + Nicotinamide adenine dinucleotide phosphate - reduced ⇌ 12-methyl-3-hydroxy-tetra-decanoyl-ACP + Nicotinamide adenine dinucleotide phosphate  (cytoplasm)
   Genes: OUW_RS22620 or OUW_RS05050 or OUW_RS13670 or OUW_RS06280 or OUW_RS06695 or OUW_RS07255 or OUW_RS19035 or OUW_RS16890 or OUW_RS10410 or OUW_RS05810 or OUW_RS20265 or OUW_RS00035 or OUW_RS08895 or OUW_RS21540
   MetaNetX MNXR27650

51. 12-methyl-3-hydroxy-tetra-decanoyl-ACP hydro-lyase (3HAD12M14), EC 4.2.1.59
   12-methyl-3-hydroxy-tetra-decanoyl-ACP → 12-methyl-trans-tetra-dec-2-enoyl-ACP + Water  (cytoplasm)
   MetaNetX MNXR27651

52. 12mtmrs2eACP[c][e]:nad[c]P+ oxidoreductase (A-specific) (EAR12M14), EC 1.3.1.10
   12-methyl-trans-tetra-dec-2-enoyl-ACP + proton + Nicotinamide adenine dinucleotide phosphate - reduced → 12-methyl-tetra-decanoyl-ACP + Nicotinamide adenine dinucleotide phosphate  (cytoplasm)
   Genes: OUW_RS09810
   MetaNetX MNXR27652

53. 12-methyl-tetra-decanoyl-ACPmalonyl-[acyl-carrier-protein] C-acyltransferase (decarboxylating) (3OAS12M14), EC 2.3.1.41
   12-methyl-tetra-decanoyl-ACP + proton + Malonyl-[acyl-carrier protein] → 14-methyl-3-oxo-hexa-decanoyl-ACP + acyl carrier protein + Carbon dioxide  (cytoplasm)
   Genes: (OUW_RS17685 or OUW_RS20635 or OUW_RS07165) and (OUW_RS20245 or OUW_RS20255 or OUW_RS22280 or OUW_RS03535)
   MetaNetX MNXR47559

54. 14-methyl-3-oxo-hexa-decanoyl-ACPNADP+ oxidoreductase (3OAR14M16), EC 1.1.1.100
   14-methyl-3-oxo-hexa-decanoyl-ACP + proton + Nicotinamide adenine dinucleotide phosphate - reduced ⇌ 14-methyl-3-hydroxy-hexa-decanoyl-ACP + Nicotinamide adenine dinucleotide phosphate  (cytoplasm)
   Genes: OUW_RS21540 or OUW_RS08895 or OUW_RS00035 or OUW_RS05810 or OUW_RS20265 or OUW_RS16890 or OUW_RS10410 or OUW_RS19035 or OUW_RS07255 or OUW_RS06695 or OUW_RS06280 or OUW_RS13670 or OUW_RS05050 or OUW_RS22620
   MetaNetX MNXR27654

55. 14-methyl-3-hydroxy-hexa-decanoyl-ACP hydro-lyase (3HAD14M16), EC 4.2.1.59
   14-methyl-3-hydroxy-hexa-decanoyl-ACP → 14-methyl-trans-hexa-dec-2-enoyl-ACP + Water  (cytoplasm)
   MetaNetX MNXR27655

56. 14mtpalm2eACP[c][e]:nad[c]P+ oxidoreductase (A-specific) (EAR14M16), EC 1.3.1.10
   14-methyl-trans-hexa-dec-2-enoyl-ACP + proton + Nicotinamide adenine dinucleotide phosphate - reduced → 14-methyl-hexa-decanoyl-ACP + Nicotinamide adenine dinucleotide phosphate  (cytoplasm)
   Genes: OUW_RS09810
   MetaNetX MNXR27656

57. 14-methyl-trans-hexa-dec-2-enoyl-ACPNAD+ oxidoreductase (A-specific) (EAR14M16x), EC 1.3.1.9
   14-methyl-trans-hexa-dec-2-enoyl-ACP + proton + Nicotinamide adenine dinucleotide - reduced → 14-methyl-hexa-decanoyl-ACP + Nicotinamide adenine dinucleotide  (cytoplasm)
   Genes: OUW_RS13675
   MetaNetX MNXR27712

58. 12-methyl-trans-tetra-dec-2-enoyl-ACPNAD+ oxidoreductase (A-specific) (EAR12M14x), EC 1.3.1.9
   12-methyl-trans-tetra-dec-2-enoyl-ACP + proton + Nicotinamide adenine dinucleotide - reduced → 12-methyl-tetra-decanoyl-ACP + Nicotinamide adenine dinucleotide  (cytoplasm)
   Genes: OUW_RS13675
   MetaNetX MNXR27711

59. 10-methyl-trans-dodec-2-enoyl-ACPNAD+ oxidoreductase (A-specific) (EAR10M12x), EC 1.3.1.9
   10-methyl-trans-dodec-2-enoyl-ACP + proton + Nicotinamide adenine dinucleotide - reduced → 10-methyl-dodecanoyl-ACP + Nicotinamide adenine dinucleotide  (cytoplasm)
   Genes: OUW_RS13675
   MetaNetX MNXR27710

60. 8-methyl-trans-dec-2-enoyl-ACPNAD+ oxidoreductase (A-specific) (EAR8M10x), EC 1.3.1.9
   8-methyl-trans-dec-2-enoyl-ACP + proton + Nicotinamide adenine dinucleotide - reduced → 8-methyl-decanoyl-ACP + Nicotinamide adenine dinucleotide  (cytoplasm)
   Genes: OUW_RS13675
   MetaNetX MNXR27709

61. 6-methyl-trans-oct-2-enoyl-ACPNAD+ oxidoreductase (A-specific) (EAR6M8x), EC 1.3.1.9
   6-methyl-trans-oct-2-enoyl-ACP + proton + Nicotinamide adenine dinucleotide - reduced → 6-methyl-octanoyl-ACP + Nicotinamide adenine dinucleotide  (cytoplasm)
   Genes: OUW_RS13675
   MetaNetX MNXR27708

62. 4-methyl-trans-hex-2-enoyl-ACPNAD+ oxidoreductase (A-specific) (EAR4M6x), EC 1.3.1.9
   4-methyl-trans-hex-2-enoyl-ACP + proton + Nicotinamide adenine dinucleotide - reduced → 4-methyl-hexanoyl-ACP + Nicotinamide adenine dinucleotide  (cytoplasm)
   Genes: OUW_RS13675
   MetaNetX MNXR27707

63. enoyl-[acyl-carrier-protein] reductase (NADH) (n-C10:0) (EAR100x), EC 1.3.1.9
   proton + Nicotinamide adenine dinucleotide - reduced + trans-Dec-2-enoyl-[acyl-carrier protein] → Decanoyl-ACP (n-C10:0ACP) + Nicotinamide adenine dinucleotide  (cytoplasm)
   Genes: OUW_RS13675
   MetaNetX MNXR68768

64. 3-oxoacyl-[acyl-carrier-protein] synthase (n-C12:0) (3OAS120), EC 2.3.1.41
   Decanoyl-ACP (n-C10:0ACP) + proton + Malonyl-[acyl-carrier protein] → 3-Oxododecanoyl-[acyl-carrier protein] + acyl carrier protein + Carbon dioxide  (cytoplasm)
   Genes: (OUW_RS20635 or OUW_RS07165 or OUW_RS17685) and (OUW_RS03535 or OUW_RS20255 or OUW_RS22280 or OUW_RS20245)
   MetaNetX MNXR81381

65. 3-oxoacyl-[acyl-carrier-protein] reductase (n-C12:0) (3OAR120), EC 1.1.1.100
   3-Oxododecanoyl-[acyl-carrier protein] + proton + Nicotinamide adenine dinucleotide phosphate - reduced ⇌ (R)-3-Hydroxydodecanoyl-[acyl-carrier protein] + Nicotinamide adenine dinucleotide phosphate  (cytoplasm)
   Genes: OUW_RS06280 or OUW_RS19035 or OUW_RS07255 or OUW_RS06695 or OUW_RS22620 or OUW_RS13670 or OUW_RS05050 or OUW_RS00035 or OUW_RS08895 or OUW_RS21540 or OUW_RS16890 or OUW_RS10410 or OUW_RS20265 or OUW_RS05810
   MetaNetX MNXR68184

66. enoyl-[acyl-carrier-protein] reductase (NADPH) (n-C10:0) (EAR100y), EC 1.3.1.10
   proton + Nicotinamide adenine dinucleotide phosphate - reduced + trans-Dec-2-enoyl-[acyl-carrier protein] → Decanoyl-ACP (n-C10:0ACP) + Nicotinamide adenine dinucleotide phosphate  (cytoplasm)
   Genes: OUW_RS09810
   MetaNetX MNXR68769

67. 10mtundec2eACP[c][e]:nad[c]P+ oxidoreductase (A-specific) (EAR10M11), EC 1.3.1.10
   10-methyl-trans-undec-2-enoyl-ACP + proton + Nicotinamide adenine dinucleotide phosphate - reduced → 10-methyl-undecanoyl-ACP + Nicotinamide adenine dinucleotide phosphate  (cytoplasm)
   Genes: OUW_RS09810
   MetaNetX MNXR27698

68. 10-methyl-undecanoyl-ACPmalonyl-[acyl-carrier-protein] C-acyltransferase (decarboxylating) (3OAS10M11), EC 2.3.1.41
   10-methyl-undecanoyl-ACP + proton + Malonyl-[acyl-carrier protein] → 12-methyl-3-oxo-tridecanoyl-ACP + acyl carrier protein + Carbon dioxide  (cytoplasm)
   Genes: (OUW_RS17685 or OUW_RS07165 or OUW_RS20635) and (OUW_RS20245 or OUW_RS22280 or OUW_RS20255 or OUW_RS03535)
   MetaNetX MNXR47572

69. 12-methyl-3-oxo-tridecanoyl-ACPNADP+ oxidoreductase (3OAR12M13), EC 1.1.1.100
   12-methyl-3-oxo-tridecanoyl-ACP + proton + Nicotinamide adenine dinucleotide phosphate - reduced ⇌ 12-methyl-3-hydroxy-tridecanoyl-ACP + Nicotinamide adenine dinucleotide phosphate  (cytoplasm)
   Genes: OUW_RS19035 or OUW_RS07255 or OUW_RS06695 or OUW_RS06280 or OUW_RS13670 or OUW_RS05050 or OUW_RS22620 or OUW_RS21540 or OUW_RS08895 or OUW_RS00035 or OUW_RS20265 or OUW_RS05810 or OUW_RS10410 or OUW_RS16890
   MetaNetX MNXR27700

70. 10-methyl-trans-undec-2-enoyl-ACPNAD+ oxidoreductase (A-specific) (EAR10M11x), EC 1.3.1.9
   10-methyl-trans-undec-2-enoyl-ACP + proton + Nicotinamide adenine dinucleotide - reduced → 10-methyl-undecanoyl-ACP + Nicotinamide adenine dinucleotide  (cytoplasm)
   Genes: OUW_RS13675
   MetaNetX MNXR27722

71. enoyl-[acyl-carrier-protein] reductase (NADH) (n-C12:0) (EAR120x), EC 1.3.1.9
   proton + Nicotinamide adenine dinucleotide - reduced + trans-Dodec-2-enoyl-[acyl-carrier protein] → Dodecanoyl-ACP (n-C12:0ACP) + Nicotinamide adenine dinucleotide  (cytoplasm)
   Genes: OUW_RS13675
   MetaNetX MNXR68770

72. 3-oxoacyl-[acyl-carrier-protein] synthase (n-C14:0) (3OAS140), EC 2.3.1.41
   Dodecanoyl-ACP (n-C12:0ACP) + proton + Malonyl-[acyl-carrier protein] → 3-Oxotetradecanoyl-[acyl-carrier protein] + acyl carrier protein + Carbon dioxide  (cytoplasm)
   Genes: (OUW_RS20255 or OUW_RS22280 or OUW_RS03535 or OUW_RS20245) and (OUW_RS20635 or OUW_RS07165 or OUW_RS17685)
   MetaNetX MNXR81382

73. 3-oxoacyl-[acyl-carrier-protein] reductase (n-C14:0) (3OAR140), EC 1.1.1.100
   3-Oxotetradecanoyl-[acyl-carrier protein] + proton + Nicotinamide adenine dinucleotide phosphate - reduced ⇌ (R)-3-Hydroxytetradecanoyl-[acyl-carrier protein] + Nicotinamide adenine dinucleotide phosphate  (cytoplasm)
   Genes: OUW_RS06280 or OUW_RS06695 or OUW_RS19035 or OUW_RS07255 or OUW_RS22620 or OUW_RS05050 or OUW_RS13670 or OUW_RS00035 or OUW_RS08895 or OUW_RS21540 or OUW_RS16890 or OUW_RS10410 or OUW_RS20265 or OUW_RS05810
   MetaNetX MNXR68185

74. enoyl-[acyl-carrier-protein] reductase (NADPH) (n-C12:0) (EAR120y), EC 1.3.1.10
   proton + Nicotinamide adenine dinucleotide phosphate - reduced + trans-Dodec-2-enoyl-[acyl-carrier protein] → Dodecanoyl-ACP (n-C12:0ACP) + Nicotinamide adenine dinucleotide phosphate  (cytoplasm)
   Genes: OUW_RS09810
   MetaNetX MNXR68771

75. 12mttritec2eACP[c][e]:nad[c]P+ oxidoreductase (A-specific) (EAR12M13), EC 1.3.1.10
   12-methyl-trans-tridec-2-enoyl-ACP + proton + Nicotinamide adenine dinucleotide phosphate - reduced → 12-methyl-tridecanoyl-ACP + Nicotinamide adenine dinucleotide phosphate  (cytoplasm)
   Genes: OUW_RS09810
   MetaNetX MNXR27702

76. 12-methyl-tridecanoyl-ACPmalonyl-[acyl-carrier-protein] C-acyltransferase (decarboxylating) (3OAS12M13), EC 2.3.1.41
   12-methyl-tridecanoyl-ACP + proton + Malonyl-[acyl-carrier protein] → 14-methyl-3-oxo-pentadecanoyl-ACP + acyl carrier protein + Carbon dioxide  (cytoplasm)
   Genes: (OUW_RS20245 or OUW_RS22280 or OUW_RS20255 or OUW_RS03535) and (OUW_RS17685 or OUW_RS20635 or OUW_RS07165)
   MetaNetX MNXR47573

77. 14-methyl-3-oxo-pentadecanoyl-ACPNADP+ oxidoreductase (3OAR14M15), EC 1.1.1.100
   14-methyl-3-oxo-pentadecanoyl-ACP + proton + Nicotinamide adenine dinucleotide phosphate - reduced ⇌ 14-methyl-3-hydroxy-pentadecanoyl-ACP + Nicotinamide adenine dinucleotide phosphate  (cytoplasm)
   Genes: OUW_RS00035 or OUW_RS08895 or OUW_RS21540 or OUW_RS10410 or OUW_RS16890 or OUW_RS20265 or OUW_RS05810 or OUW_RS06280 or OUW_RS19035 or OUW_RS07255 or OUW_RS06695 or OUW_RS22620 or OUW_RS13670 or OUW_RS05050
   MetaNetX MNXR27704

78. 12-methyl-trans-tridec-2-enoyl-ACPNAD+ oxidoreductase (A-specific) (EAR12M13x), EC 1.3.1.9
   12-methyl-trans-tridec-2-enoyl-ACP + proton + Nicotinamide adenine dinucleotide - reduced → 12-methyl-tridecanoyl-ACP + Nicotinamide adenine dinucleotide  (cytoplasm)
   Genes: OUW_RS13675
   MetaNetX MNXR27723

79. enoyl-[acyl-carrier-protein] reductase (NADH) (n-C14:0) (EAR140x), EC 1.3.1.9
   proton + Nicotinamide adenine dinucleotide - reduced + trans-Tetradec-2-enoyl-[acyl-carrier protein] → Myristoyl-ACP (n-C14:0ACP) + Nicotinamide adenine dinucleotide  (cytoplasm)
   Genes: OUW_RS13675
   MetaNetX MNXR68773

80. 3-oxoacyl-[acyl-carrier-protein] synthase (n-C16:0) (3OAS160), EC 2.3.1.41
   proton + Malonyl-[acyl-carrier protein] + Myristoyl-ACP (n-C14:0ACP) → 3-Oxohexadecanoyl-[acyl-carrier protein] + acyl carrier protein + Carbon dioxide  (cytoplasm)
   Genes: (OUW_RS20245 or OUW_RS20255 or OUW_RS22280 or OUW_RS03535) and (OUW_RS17685 or OUW_RS07165 or OUW_RS20635)
   MetaNetX MNXR81383

81. 3-oxoacyl-[acyl-carrier-protein] reductase (n-C16:0) (3OAR160), EC 1.1.1.100
   3-Oxohexadecanoyl-[acyl-carrier protein] + proton + Nicotinamide adenine dinucleotide phosphate - reduced ⇌ R-3-hydroxypalmitoyl-[acyl-carrier protein] + Nicotinamide adenine dinucleotide phosphate  (cytoplasm)
   Genes: OUW_RS00035 or OUW_RS08895 or OUW_RS21540 or OUW_RS16890 or OUW_RS10410 or OUW_RS20265 or OUW_RS05810 or OUW_RS06280 or OUW_RS06695 or OUW_RS19035 or OUW_RS07255 or OUW_RS22620 or OUW_RS05050 or OUW_RS13670
   MetaNetX MNXR68186

82. enoyl-[acyl-carrier-protein] reductase (NADPH) (n-C14:0) (EAR140y), EC 1.3.1.10
   proton + Nicotinamide adenine dinucleotide phosphate - reduced + trans-Tetradec-2-enoyl-[acyl-carrier protein] → Myristoyl-ACP (n-C14:0ACP) + Nicotinamide adenine dinucleotide phosphate  (cytoplasm)
   Genes: OUW_RS09810
   MetaNetX MNXR68774

83. 14mtpentdec2eACP[c][e]:nad[c]P+ oxidoreductase (A-specific) (EAR14M15), EC 1.3.1.10
   14-methyl-trans-pentadec-2-enoyl-ACP + proton + Nicotinamide adenine dinucleotide phosphate - reduced → 14-methyl-pentadecanoyl-ACP + Nicotinamide adenine dinucleotide phosphate  (cytoplasm)
   Genes: OUW_RS09810
   MetaNetX MNXR27706

84. 14-methyl-trans-pentadec-2-enoyl-ACPNAD+ oxidoreductase (A-specific) (EAR14M15x), EC 1.3.1.9
   14-methyl-trans-pentadec-2-enoyl-ACP + proton + Nicotinamide adenine dinucleotide - reduced → 14-methyl-pentadecanoyl-ACP + Nicotinamide adenine dinucleotide  (cytoplasm)
   Genes: OUW_RS13675
   MetaNetX MNXR27724